Biotin metabolism - Saccharolobus islandicus L.D.8.5
KEGG pathway sii00780
Organism: Saccharolobus islandicus L.D.8.5 (Prokaryotes > Archaea > Thermoproteota > Saccharolobus)
Projected from a reference pathway through KEGG orthologs, so not all of it need apply to this organism.
Only part of this genome's gene assignments is listed here.
Class: Metabolism > Metabolism of cofactors and vitamins

[Reactions]
- Biotin => Biotinyl-5'-AMP. ATP + Biotin <=> Diphosphate + Biotinyl-5'-AMP (R01074, EC 6.3.4.15). Catalysed by BirA family transcriptional regulator, biotin operon repressor / biotin---[acetyl-CoA-carboxylase] ligase: LD85_1681.
- Biotinyl-5'-AMP => Holo-[carboxylase]. Biotinyl-5'-AMP + Apo-[carboxylase] <=> AMP + Holo-[carboxylase] (R05145, EC 6.3.4.15). Catalysed by BirA family transcriptional regulator, biotin operon repressor / biotin---[acetyl-CoA-carboxylase] ligase: LD85_1681.
